One subsystem of Mada85 (Talon-Jost/SynCom), a genome-scale metabolic model of an organism or community that the file does not name: 42 reactions and 15 genes.

1. 2,5-dioxopentanoate:NADP+ 5-oxidoreductase, EC 1.2.1.26
   H2O + NADP + 2,5-Dioxopentanoate ⇌ 2 H+ + 2-Oxoglutarate + NADPH  (cytosol)
   Genes: gnl_DSMZ_unitig_0_quiver_consensus_1029169_1030584 or gnl_DSMZ_unitig_0_quiver_consensus_1041506_1042924 or gnl_DSMZ_unitig_0_quiver_consensus_1611197_1609722 or gnl_DSMZ_unitig_0_quiver_consensus_2522823_2521333 or gnl_DSMZ_unitig_0_quiver_consensus_2972428_2973930 or gnl_DSMZ_unitig_0_quiver_consensus_3159363_3157924 or gnl_DSMZ_unitig_0_quiver_consensus_3275098_3273671

2. Acetaldehyde:NAD+ oxidoreductase, EC 1.2.1.5
   H2O + NAD + Acetaldehyde → 2 H+ + NADH + Acetate  (cytosol)
   Genes: gnl_DSMZ_unitig_0_quiver_consensus_1029169_1030602 or gnl_DSMZ_unitig_0_quiver_consensus_1041506_1042924 or gnl_DSMZ_unitig_0_quiver_consensus_1611197_1609722 or gnl_DSMZ_unitig_0_quiver_consensus_2522847_2521372 or gnl_DSMZ_unitig_0_quiver_consensus_2972428_2973930 or gnl_DSMZ_unitig_0_quiver_consensus_3159363_3157924

3. 3-aminopropanal:NAD+ oxidoreductase, EC 1.2.1.19, 1.5.1.35
   2 H+ + NADH + beta-Alanine ⇌ H2O + NAD + 3-Aminopropanal  (cytosol)
   Genes: gnl_DSMZ_unitig_0_quiver_consensus_1029175_1030575 or gnl_DSMZ_unitig_0_quiver_consensus_1041506_1042924 or gnl_DSMZ_unitig_0_quiver_consensus_1611197_1609722 or gnl_DSMZ_unitig_0_quiver_consensus_2522847_2521372 or gnl_DSMZ_unitig_0_quiver_consensus_2972428_2973930 or gnl_DSMZ_unitig_0_quiver_consensus_3159363_3157924

4. D-Glyceraldehyde:NAD+ oxidoreductase, EC 1.2.1.3, 1.1.1.70
   H2O + NAD + D-Glyceraldehyde → 2 H+ + NADH + Glycerate  (cytosol)
   Genes: gnl_DSMZ_unitig_0_quiver_consensus_1029169_1030584 or gnl_DSMZ_unitig_0_quiver_consensus_1041506_1042924 or gnl_DSMZ_unitig_0_quiver_consensus_1611197_1609722 or gnl_DSMZ_unitig_0_quiver_consensus_2972428_2973930 or gnl_DSMZ_unitig_0_quiver_consensus_3159363_3157924

5. 4-Aminobutyraldehyde:NAD+ oxidoreductase, EC 1.2.1.3, 1.1.1.70
   H2O + NADP + 4-Aminobutanal → 2 H+ + NADPH + GABA  (cytosol)
   Genes: gnl_DSMZ_unitig_0_quiver_consensus_1029169_1030584 or gnl_DSMZ_unitig_0_quiver_consensus_1041506_1042924 or gnl_DSMZ_unitig_0_quiver_consensus_1611197_1609722 or gnl_DSMZ_unitig_0_quiver_consensus_2972428_2973930 or gnl_DSMZ_unitig_0_quiver_consensus_3159363_3157924

6. Tryptamine:oxygen oxidoreductase(deaminating)(flavin-containing), EC 1.4.3.4, 1.4.3.9
   H2O + O2 + Tryptamine → H2O2 + NH3 + Indoleacetaldehyde  (cytosol)
   Genes: gnl_DSMZ_unitig_0_quiver_consensus_1237589_1238872

7. Indole-3-acetaldehyde:NAD+ oxidoreductase, EC 1.2.1.3, 1.1.1.70
   H2O + NAD + Indoleacetaldehyde ⇌ 2 H+ + NADH + Indoleacetate  (cytosol)
   Genes: gnl_DSMZ_unitig_0_quiver_consensus_1029169_1030584 or gnl_DSMZ_unitig_0_quiver_consensus_1041506_1042924 or gnl_DSMZ_unitig_0_quiver_consensus_1611197_1609722 or gnl_DSMZ_unitig_0_quiver_consensus_2972428_2973930 or gnl_DSMZ_unitig_0_quiver_consensus_3159363_3157924

8. indole-3-ethanol:NADP+ oxidoreductase, EC 1.1.1.2
   NADP + Tryptophol ⇌ H+ + NADPH + Indoleacetaldehyde  (cytosol)
   Genes: gnl_DSMZ_unitig_0_quiver_consensus_3198477_3197482

9. Tyramine:oxygen oxidoreductase(deaminating)(flavin-containing), EC 1.4.3.4, 1.4.3.9
   H2O + O2 + Tyramine → H2O2 + NH3 + 4-Hydroxyphenylacetaldehyde  (cytosol)
   Genes: gnl_DSMZ_unitig_0_quiver_consensus_1237589_1238872

10. Aminoacetone:oxygen oxidoreductase(deaminating)(flavin-containing), EC 1.4.3.4, 1.4.3.9
   H2O + O2 + Aminoacetone → H2O2 + NH3 + 2-Oxopropanal  (cytosol)
   Genes: gnl_DSMZ_unitig_0_quiver_consensus_1237589_1238872

11. 4-[(1R)-2-Amino-1-hydroxyethyl]-1,2-benzenediol:oxygen oxidoreductase(deaminating)(flavin-containing), EC 1.4.3.4, 1.4.3.9
   H2O + O2 + Arterenol → H2O2 + NH3 + 3,4-Dihydroxymandelaldehyde  (cytosol)
   Genes: gnl_DSMZ_unitig_0_quiver_consensus_1237589_1238872

12. 3,4-Dihydroxymandelaldehyde:NAD+ oxidoreductase, EC 1.2.1.5
   H2O + NAD + 3,4-Dihydroxymandelaldehyde ⇌ 2 H+ + NADH + Dihydroxymandelic acid  (cytosol)
   Genes: gnl_DSMZ_unitig_0_quiver_consensus_1029169_1030602 or gnl_DSMZ_unitig_0_quiver_consensus_1041506_1042924 or gnl_DSMZ_unitig_0_quiver_consensus_1611197_1609722 or gnl_DSMZ_unitig_0_quiver_consensus_2522847_2521372 or gnl_DSMZ_unitig_0_quiver_consensus_2972428_2973930 or gnl_DSMZ_unitig_0_quiver_consensus_3159363_3157924

13. 4-aminobutanal:NAD+ 1-oxidoreductase, EC 1.2.1.19, 1.5.1.35
   H2O + NAD + 4-Aminobutanal → 2 H+ + NADH + GABA  (cytosol)
   Genes: gnl_DSMZ_unitig_0_quiver_consensus_1029175_1030575 or gnl_DSMZ_unitig_0_quiver_consensus_1041506_1042924 or gnl_DSMZ_unitig_0_quiver_consensus_1611197_1609722 or gnl_DSMZ_unitig_0_quiver_consensus_2972428_2973930 or gnl_DSMZ_unitig_0_quiver_consensus_3159363_3157924

14. Phenethylamine:oxygen oxidoreductase (deaminating), EC 1.4.3.4, 1.4.3.9
   H2O + O2 + Phenethylamine → H2O2 + NH3 + alpha-Tolualdehyde  (cytosol)
   Genes: gnl_DSMZ_unitig_0_quiver_consensus_1237589_1238872

15. 5-Hydroxytryptamine:oxygen oxidoreductase(deaminating)(flavin-containing), EC 1.4.3.4, 1.4.3.9
   H2O + O2 + Serotonin → H2O2 + NH3 + 5-Hydroxyindoleacetaldehyde  (cytosol)
   Genes: gnl_DSMZ_unitig_0_quiver_consensus_1237589_1238872

16. 5-Hydroxyindoleacetaldehyde:NAD+ oxidoreductase, EC 1.2.1.3, 1.1.1.70
   H2O + NAD + 5-Hydroxyindoleacetaldehyde ⇌ 2 H+ + NADH + 5-Hydroxyindoleacetate  (cytosol)
   Genes: gnl_DSMZ_unitig_0_quiver_consensus_1029169_1030584 or gnl_DSMZ_unitig_0_quiver_consensus_1041506_1042924 or gnl_DSMZ_unitig_0_quiver_consensus_1611197_1609722 or gnl_DSMZ_unitig_0_quiver_consensus_2972428_2973930 or gnl_DSMZ_unitig_0_quiver_consensus_3159363_3157924

17. 4-[(1R)-1-Hydroxy-2-(methylamino)ethyl]-1,2-benzenediol:oxygen oxidoreductase(deaminating)(flavin-containing), EC 1.4.3.4, 1.4.3.9
   H2O + O2 + L-Adrenaline → H2O2 + Methanamine + 3,4-Dihydroxymandelaldehyde  (cytosol)
   Genes: gnl_DSMZ_unitig_0_quiver_consensus_1237589_1238872

18. 2-Propyn-1-al:NAD+ oxidoreductase, EC 1.2.1.3, 1.1.1.70
   H2O + NAD + 2-Propyn-1-al ⇌ 2 H+ + NADH + Propynoate  (cytosol)
   Genes: gnl_DSMZ_unitig_0_quiver_consensus_1029169_1030584 or gnl_DSMZ_unitig_0_quiver_consensus_1041506_1042924 or gnl_DSMZ_unitig_0_quiver_consensus_1611197_1609722 or gnl_DSMZ_unitig_0_quiver_consensus_2972428_2973930 or gnl_DSMZ_unitig_0_quiver_consensus_3159363_3157924

19. D-Glucuronolactone:NAD+ oxidoreductase, EC 1.2.1.3, 1.1.1.70
   2 H2O + NAD + Glucurone → 3 H+ + NADH + D-Glucarate  (cytosol)
   Genes: gnl_DSMZ_unitig_0_quiver_consensus_1029169_1030584 or gnl_DSMZ_unitig_0_quiver_consensus_1041506_1042924 or gnl_DSMZ_unitig_0_quiver_consensus_1611197_1609722 or gnl_DSMZ_unitig_0_quiver_consensus_2972428_2973930 or gnl_DSMZ_unitig_0_quiver_consensus_3159363_3157924

20. 4-Trimethylammoniobutanal:NAD+ 1-oxidoreductase, EC 1.2.1.47
   H2O + NAD + 4-Trimethylammoniobutanal ⇌ 2 H+ + NADH + gamma-butyrobetaine  (cytosol)
   Genes: gnl_DSMZ_unitig_0_quiver_consensus_1029169_1030584 or gnl_DSMZ_unitig_0_quiver_consensus_1041464_1042942 or gnl_DSMZ_unitig_0_quiver_consensus_1611203_1609761 or gnl_DSMZ_unitig_0_quiver_consensus_2522823_2521333 or gnl_DSMZ_unitig_0_quiver_consensus_2972428_2973930 or gnl_DSMZ_unitig_0_quiver_consensus_3159330_3157921 or gnl_DSMZ_unitig_0_quiver_consensus_3275098_3273671

21. (S)-Methylmalonate semialdehyde:NAD+ oxidoreductase, EC 1.2.1.3, 1.1.1.70
   H2O + NAD + 3-Oxo-2-methylpropanoate ⇌ 2 H+ + NADH + Methylmalonate  (cytosol)
   Genes: gnl_DSMZ_unitig_0_quiver_consensus_1029169_1030584 or gnl_DSMZ_unitig_0_quiver_consensus_1041506_1042924 or gnl_DSMZ_unitig_0_quiver_consensus_1611197_1609722 or gnl_DSMZ_unitig_0_quiver_consensus_2972428_2973930 or gnl_DSMZ_unitig_0_quiver_consensus_3159363_3157924

22. N-Acetylputrescine:oxygen oxidoreductase(deaminating)(flavin-containing), EC 1.4.3.4, 1.4.3.9
   H2O + O2 + N-Acetylputrescine → H2O2 + NH3 + N4-Acetylaminobutanal  (cytosol)
   Genes: gnl_DSMZ_unitig_0_quiver_consensus_1237589_1238872

23. N4-Acetylaminobutanal:NAD+ oxidoreductase, EC 1.2.1.3, 1.1.1.70
   H2O + NAD + N4-Acetylaminobutanal ⇌ 2 H+ + NADH + 4-Acetamidobutanoate  (cytosol)
   Genes: gnl_DSMZ_unitig_0_quiver_consensus_1029169_1030584 or gnl_DSMZ_unitig_0_quiver_consensus_1041506_1042924 or gnl_DSMZ_unitig_0_quiver_consensus_1611197_1609722 or gnl_DSMZ_unitig_0_quiver_consensus_2972428_2973930 or gnl_DSMZ_unitig_0_quiver_consensus_3159363_3157924

24. Imidazole acetaldehyde:NAD+ oxidoreductase, EC 1.2.1.3, 1.1.1.70
   H2O + NAD + Imidazole acetaldehyde ⇌ 2 H+ + NADH + 4-Imidazoleacetate  (cytosol)
   Genes: gnl_DSMZ_unitig_0_quiver_consensus_1029169_1030584 or gnl_DSMZ_unitig_0_quiver_consensus_1041506_1042924 or gnl_DSMZ_unitig_0_quiver_consensus_1611197_1609722 or gnl_DSMZ_unitig_0_quiver_consensus_2972428_2973930 or gnl_DSMZ_unitig_0_quiver_consensus_3159363_3157924

25. 4-(2-Aminoethyl)-1,2-benzenediol:oxygen oxidoreductase(deaminating)(flavin-containing), EC 1.4.3.4, 1.4.3.9
   H2O + O2 + Dopamine → H2O2 + NH3 + Protocatechuatealdehyde  (cytosol)
   Genes: gnl_DSMZ_unitig_0_quiver_consensus_1237589_1238872

26. 3,4-Dihydroxyphenylacetaldehyde:NAD+ oxidoreductase, EC 1.2.1.29
   H2O + NAD + Protocatechuatealdehyde ⇌ 2 H+ + NADH + Homoprotocatechuate  (cytosol)
   Genes: gnl_DSMZ_unitig_0_quiver_consensus_1029169_1030602 or gnl_DSMZ_unitig_0_quiver_consensus_1041506_1042924 or gnl_DSMZ_unitig_0_quiver_consensus_1611197_1609722 or gnl_DSMZ_unitig_0_quiver_consensus_2522847_2521372 or gnl_DSMZ_unitig_0_quiver_consensus_2972428_2973930 or gnl_DSMZ_unitig_0_quiver_consensus_3159363_3157924

27. 3alpha,7alpha-Dihydroxy-5beta-cholestan-26-al:NAD+ oxidoreductase, EC 1.2.1.3, 1.1.1.70
   H2O + NAD + 3alpha,7alpha-Dihydroxy-5beta-cholestan-26-al ⇌ 2 H+ + NADH + 3alpha,7alpha-Dihydroxy-5beta-cholestanate  (cytosol)
   Genes: gnl_DSMZ_unitig_0_quiver_consensus_1029169_1030584 or gnl_DSMZ_unitig_0_quiver_consensus_1041506_1042924 or gnl_DSMZ_unitig_0_quiver_consensus_1611197_1609722 or gnl_DSMZ_unitig_0_quiver_consensus_2972428_2973930 or gnl_DSMZ_unitig_0_quiver_consensus_3159363_3157924

28. N-Methylhistamine:oxygen oxidoreductase (deaminating) (copper-containing), EC 1.4.3.4, 1.4.3.9
   H2O + O2 + 3-Methylhistamine → H2O2 + NH3 + Methylimidazoleacetaldehyde  (cytosol)
   Genes: gnl_DSMZ_unitig_0_quiver_consensus_1237589_1238872

29. 3-Methoxytyramine:oxygen oxidoreductase (deaminating) (copper-containing), EC 1.4.3.4, 1.4.3.9
   H2O + O2 + 3-Methoxytyramine → H2O2 + NH3 + 3-Methoxy-4-hydroxyphenylacetaldehyde  (cytosol)
   Genes: gnl_DSMZ_unitig_0_quiver_consensus_1237589_1238872

30. L-Normetanephrine:oxygen oxidoreductase (deaminating) (copper-containing), EC 1.4.3.4, 1.4.3.9
   H2O + O2 + L-Normetanephrine → H2O2 + NH3 + 3-Methoxy-4-hydroxyphenylglycolaldehyde  (cytosol)
   Genes: gnl_DSMZ_unitig_0_quiver_consensus_1237589_1238872

31. 3-Methoxy-4-hydroxyphenylglycolaldehyde:NAD+ oxidoreductase, EC 1.2.1.5
   H2O + NAD + 3-Methoxy-4-hydroxyphenylglycolaldehyde ⇌ 2 H+ + NADH + Vanillylmandelic acid  (cytosol)
   Genes: gnl_DSMZ_unitig_0_quiver_consensus_1029169_1030602 or gnl_DSMZ_unitig_0_quiver_consensus_1041506_1042924 or gnl_DSMZ_unitig_0_quiver_consensus_1611197_1609722 or gnl_DSMZ_unitig_0_quiver_consensus_2522847_2521372 or gnl_DSMZ_unitig_0_quiver_consensus_2972428_2973930 or gnl_DSMZ_unitig_0_quiver_consensus_3159363_3157924

32. L-Metanephrine:oxygen oxidoreductase (deaminating) (flavin-containing), EC 1.4.3.4, 1.4.3.9
   H2O + O2 + L-Metanephrine → H2O2 + Methanamine + 3-Methoxy-4-hydroxyphenylglycolaldehyde  (cytosol)
   Genes: gnl_DSMZ_unitig_0_quiver_consensus_1237589_1238872

33. 3-Hydroxykynurenamine:oxygen oxidoreductase(deaminating)(flavin-containing), EC 1.4.3.4, 1.4.3.9
   O2 + 3-Hydroxykynurenamine → H2O2 + NH3 + Quinoline-4,8-diol  (cytosol)
   Genes: gnl_DSMZ_unitig_0_quiver_consensus_1237589_1238872

34. 5-Hydroxykynurenamine:oxygen oxidoreductase(deaminating)(flavin-containing), EC 1.4.3.4, 1.4.3.9
   O2 + 5-Hydroxykynurenamine → H2O2 + NH3 + Quinoline-4,6-diol  (cytosol)
   Genes: gnl_DSMZ_unitig_0_quiver_consensus_1237589_1238872

35. Chloroacetaldehyde:NAD+ oxidoreductase, EC 1.2.1.3, 1.1.1.70
   H2O + NAD + 2-Chloroethanal ⇌ 2 H+ + NADH + Chloroacetic acid  (cytosol)
   Genes: gnl_DSMZ_unitig_0_quiver_consensus_1029169_1030584 or gnl_DSMZ_unitig_0_quiver_consensus_1041506_1042924 or gnl_DSMZ_unitig_0_quiver_consensus_1611197_1609722 or gnl_DSMZ_unitig_0_quiver_consensus_2972428_2973930 or gnl_DSMZ_unitig_0_quiver_consensus_3159363_3157924

36. Aldehyde:NAD+ oxidoreductase, EC 1.2.1.3, 1.1.1.70
   H2O + NAD + Perillaldehyde ⇌ 2 H+ + NADH + Perillic acid  (cytosol)
   Genes: gnl_DSMZ_unitig_0_quiver_consensus_1029169_1030584 or gnl_DSMZ_unitig_0_quiver_consensus_1041506_1042924 or gnl_DSMZ_unitig_0_quiver_consensus_1611197_1609722 or gnl_DSMZ_unitig_0_quiver_consensus_2972428_2973930 or gnl_DSMZ_unitig_0_quiver_consensus_3159363_3157924

37. 1-octanal dehydrogenase (NAD+), EC 1.2.1.3, 1.1.1.70
   H2O + NAD + octanal ⇌ 2 H+ + NADH + octanoate  (cytosol)
   Genes: gnl_DSMZ_unitig_0_quiver_consensus_1029169_1030584 or gnl_DSMZ_unitig_0_quiver_consensus_1041506_1042924 or gnl_DSMZ_unitig_0_quiver_consensus_1611197_1609722 or gnl_DSMZ_unitig_0_quiver_consensus_2972428_2973930 or gnl_DSMZ_unitig_0_quiver_consensus_3159363_3157924

38. fatty aldehyde dehydrogenase, EC 1.2.1.3, 1.1.1.70
   H2O + NAD + 1-Octanal ⇌ 2 H+ + NADH + octanoate  (cytosol)
   Genes: gnl_DSMZ_unitig_0_quiver_consensus_1029169_1030584 or gnl_DSMZ_unitig_0_quiver_consensus_1041506_1042924 or gnl_DSMZ_unitig_0_quiver_consensus_1611197_1609722 or gnl_DSMZ_unitig_0_quiver_consensus_2972428_2973930 or gnl_DSMZ_unitig_0_quiver_consensus_3159363_3157924

39. didemethylcitalopram:oxygen oxidoreductase(deaminating)(flavin-containing), EC 1.4.3.4, 1.4.3.9
   H2O + O2 + Didemethylcitalopram → H2O2 + NH3 + Citalopram aldehyde  (cytosol)
   Genes: gnl_DSMZ_unitig_0_quiver_consensus_1237589_1238872

40. Citalopram:oxygen oxidoreductase(deaminating)(flavin-containing), EC 1.4.3.4, 1.4.3.9
   H2O + O2 + Citalopram → H2O2 + Citalopram aldehyde + (CH3)2NH  (cytosol)
   Genes: gnl_DSMZ_unitig_0_quiver_consensus_1237589_1238872

41. Demethylcitalopram:oxygen oxidoreductase(deaminating)(flavin-containing), EC 1.4.3.4, 1.4.3.9
   H2O + O2 + Demethylcitalopram → H2O2 + Methanamine + Citalopram aldehyde  (cytosol)
   Genes: gnl_DSMZ_unitig_0_quiver_consensus_1237589_1238872

42. 3-Butyn-1-al:NAD+ oxidoreductase, EC 1.2.1.3, 1.1.1.70
   H2O + NAD + 3-Butyn-1-al ⇌ 2 H+ + NADH + 3-Butynoate  (cytosol)
   Genes: gnl_DSMZ_unitig_0_quiver_consensus_1029169_1030584 or gnl_DSMZ_unitig_0_quiver_consensus_1041506_1042924 or gnl_DSMZ_unitig_0_quiver_consensus_1611197_1609722 or gnl_DSMZ_unitig_0_quiver_consensus_2972428_2973930 or gnl_DSMZ_unitig_0_quiver_consensus_3159363_3157924

Genes: gnl_DSMZ_unitig_0_quiver_consensus_1029169_1030584, gnl_DSMZ_unitig_0_quiver_consensus_1041506_1042924, gnl_DSMZ_unitig_0_quiver_consensus_1611197_1609722, gnl_DSMZ_unitig_0_quiver_consensus_2522823_2521333, gnl_DSMZ_unitig_0_quiver_consensus_2972428_2973930, gnl_DSMZ_unitig_0_quiver_consensus_3159363_3157924, gnl_DSMZ_unitig_0_quiver_consensus_3275098_3273671, gnl_DSMZ_unitig_0_quiver_consensus_1029169_1030602, gnl_DSMZ_unitig_0_quiver_consensus_2522847_2521372, gnl_DSMZ_unitig_0_quiver_consensus_1029175_1030575, gnl_DSMZ_unitig_0_quiver_consensus_1237589_1238872, gnl_DSMZ_unitig_0_quiver_consensus_3198477_3197482, gnl_DSMZ_unitig_0_quiver_consensus_1041464_1042942, gnl_DSMZ_unitig_0_quiver_consensus_1611203_1609761, gnl_DSMZ_unitig_0_quiver_consensus_3159330_3157921

Subsystem: L-tryptophan degradation X (mammalian, via tryptamine)